# Carbon metabolism - Salinicoccus bachuensis
KEGG pathway sbah01200
Organism: Salinicoccus bachuensis (Prokaryotes > Bacteria > Bacilli > Salinicoccus)
Genes are placed on KEGG's reference pathway by orthology. The organism may not use every step.
Only part of this genome's gene assignments is listed here.
Class: Pathway map

Glycolysis (Embden-Meyerhof pathway), glucose => pyruvate (module M00001, complete in this genome)
(1) alpha-D-Glucose => alpha-D-Glucose 6-phosphate. Reaction R01786 or R02189 or R09085.
(2) alpha-D-Glucose 6-phosphate <=> D-Fructose 6-phosphate. Reaction R13199.
(3) D-Fructose 6-phosphate => D-Fructose 1,6-bisphosphate. ATP + D-Fructose 6-phosphate <=> ADP + D-Fructose 1,6-bisphosphate (R00756, EC 2.7.1.11). Catalysed by 6-phosphofructokinase 1: pfkA (RQP18_07750).
(4) D-Fructose 1,6-bisphosphate <=> Glycerone phosphate + D-Glyceraldehyde 3-phosphate. Reaction R01068.
(5) Glycerone phosphate <=> D-Glyceraldehyde 3-phosphate. D-Glyceraldehyde 3-phosphate <=> Glycerone phosphate (R01015, EC 5.3.1.1). Catalysed by triosephosphate isomerase (TIM): tpiA (RQP18_02270).
(6) D-Glyceraldehyde 3-phosphate <=> 3-Phospho-D-glyceroyl phosphate. D-Glyceraldehyde 3-phosphate + Orthophosphate + NAD+ <=> 3-Phospho-D-glyceroyl phosphate + NADH + H+ (R01061, EC 1.2.1.12). Catalysed by glyceraldehyde 3-phosphate dehydrogenase (phosphorylating): gap (RQP18_02260).
(7) 3-Phospho-D-glyceroyl phosphate <=> 3-Phospho-D-glycerate. ATP + 3-Phospho-D-glycerate <=> ADP + 3-Phospho-D-glyceroyl phosphate (R01512, EC 2.7.2.3). Catalysed by phosphoglycerate kinase: pgk (RQP18_02265).
(8) 3-Phospho-D-glycerate <=> 2-Phospho-D-glycerate. 2-Phospho-D-glycerate <=> 3-Phospho-D-glycerate (R01518, EC 5.4.2.12). Catalysed by 2,3-bisphosphoglycerate-independent phosphoglycerate mutase: gpmI (RQP18_02275).
(9) 2-Phospho-D-glycerate <=> Phosphoenolpyruvate. 2-Phospho-D-glycerate <=> Phosphoenolpyruvate + H2O (R00658, EC 4.2.1.11). Catalysed by enolase 1/2/3: eno (RQP18_02280).
(10) Phosphoenolpyruvate => Pyruvate. Reaction R00200.

Citrate cycle, second carbon oxidation, 2-oxoglutarate => oxaloacetate (module M00011, complete in this genome)
(1) 2-Oxoglutarate + Enzyme N6-(lipoyl)lysine => [Dihydrolipoyllysine-residue succinyltransferase] S-succinyldihydrolipoyllysine. Reaction R00621 then R03316 or R01700.
(2) [Dihydrolipoyllysine-residue succinyltransferase] S-succinyldihydrolipoyllysine => Succinyl-CoA + Enzyme N6-(dihydrolipoyl)lysine. Succinyl-CoA + Enzyme N6-(dihydrolipoyl)lysine <=> CoA + [Dihydrolipoyllysine-residue succinyltransferase] S-succinyldihydrolipoyllysine (R02570, EC 2.3.1.61). Catalysed by 2-oxoglutarate dehydrogenase E2 component (dihydrolipoamide succinyltransferase): odhB (RQP18_07225).
(3) Enzyme N6-(dihydrolipoyl)lysine => Enzyme N6-(lipoyl)lysine. Enzyme N6-(dihydrolipoyl)lysine + NAD+ <=> Enzyme N6-(lipoyl)lysine + NADH + H+ (R07618, EC 1.8.1.4). Catalysed by dihydrolipoyl dehydrogenase: lpdA (RQP18_04480), lpdA (RQP18_06760).
(4) Succinyl-CoA <=> Succinate. ATP + Succinate + CoA <=> ADP + Orthophosphate + Succinyl-CoA (R00405, EC 6.2.1.5). Catalysed by succinyl-CoA synthetase alpha subunit: sucD (RQP18_05100); succinyl-CoA synthetase beta subunit: sucC (RQP18_05095).
(5) Succinate <=> Fumarate. Quinone + Succinate <=> Hydroquinone + Fumarate (R02164, EC 1.3.5.1). Catalysed by succinate dehydrogenase flavoprotein subunit: sdhA (RQP18_07580); succinate dehydrogenase iron-sulfur subunit: sdhB (RQP18_07575).
(6) Fumarate <=> (S)-Malate. (S)-Malate <=> Fumarate + H2O (R01082, EC 4.2.1.2). Catalysed by fumarate hydratase, class II: fumC (RQP18_08615).
(7) (S)-Malate <=> Oxaloacetate. (S)-Malate + NAD+ <=> Oxaloacetate + NADH + H+ (R00342, EC 1.1.1.37). Catalysed by malate dehydrogenase: mdh (RQP18_07715).

Formaldehyde assimilation, ribulose monophosphate pathway (module M00345, complete in this genome)
(1) D-Ribulose 5-phosphate + Formaldehyde <=> D-arabino-Hex-3-ulose 6-phosphate (R05338, EC 4.1.2.43). Catalysed by 3-hexulose-6-phosphate synthase: hxlA (RQP18_10365).
(2) D-arabino-Hex-3-ulose 6-phosphate <=> D-Fructose 6-phosphate (R05339, EC 5.3.1.27). Catalysed by 6-phospho-3-hexuloisomerase: hxlB (RQP18_10390).
(3) D-Fructose 6-phosphate => D-Fructose 1,6-bisphosphate. Reaction R00756 (pfkA), as in step 3 of module M00001.
(4) D-Fructose 1,6-bisphosphate <=> D-Glyceraldehyde 3-phosphate. Reaction R01068.

Citrate cycle, first carbon oxidation, oxaloacetate => 2-oxoglutarate (module M00010, complete in this genome)
(1) Oxaloacetate + Acetyl-CoA <=> Citrate. Citrate + CoA <=> Acetyl-CoA + H2O + Oxaloacetate (R00351, EC 2.3.3.5). Catalysed by 2-methylcitrate synthase: RQP18_07725.
(2) Citrate => Isocitrate. Citrate <=> cis-Aconitate + H2O (R01325, EC 4.2.1.3). Catalysed by aconitate hydratase A / 2-methylisocitrate dehydratase: acnA (RQP18_07420), acnA (RQP18_11965). Then: Isocitrate <=> cis-Aconitate + H2O (R01900, EC 4.2.1.3). Catalysed by aconitate hydratase A / 2-methylisocitrate dehydratase: acnA. Alternatively: Citrate <=> Isocitrate (R01324, EC 4.2.1.3). Catalysed by aconitate hydratase A / 2-methylisocitrate dehydratase: acnA.
(3) Isocitrate => 2-Oxoglutarate. Isocitrate + NADP+ <=> Oxalosuccinate + NADPH + H+ (R01899, EC 1.1.1.42). Catalysed by isocitrate dehydrogenase: icd (RQP18_07720). Then: Oxalosuccinate <=> 2-Oxoglutarate + CO2 (R00268, EC 1.1.1.42). Catalysed by isocitrate dehydrogenase: icd. Alternatively: Isocitrate + NADP+ <=> 2-Oxoglutarate + CO2 + NADPH + H+ (R00267, EC 1.1.1.42). Catalysed by isocitrate dehydrogenase: icd.

Pentose phosphate pathway, non-oxidative phase, fructose-6P => ribose-5P (module M00007, complete in this genome)
(1) D-Fructose 6-phosphate + D-Glyceraldehyde 3-phosphate <=> D-Erythrose 4-phosphate + D-Xylulose 5-phosphate. Reaction R01067.
(2) D-Erythrose 4-phosphate + D-Fructose 6-phosphate <=> Sedoheptulose 7-phosphate + D-Glyceraldehyde 3-phosphate. Sedoheptulose 7-phosphate + D-Glyceraldehyde 3-phosphate <=> D-Erythrose 4-phosphate + D-Fructose 6-phosphate (R08575, EC 2.2.1.2). Catalysed by transaldolase: fsa (RQP18_10790).
(3) Sedoheptulose 7-phosphate + D-Glyceraldehyde 3-phosphate <=> D-Ribose 5-phosphate + D-Xylulose 5-phosphate. Reaction R01641.
(4) D-Xylulose 5-phosphate <=> D-Ribulose 5-phosphate. D-Ribulose 5-phosphate <=> D-Xylulose 5-phosphate (R01529, EC 5.1.3.1). Catalysed by ribulose-phosphate 3-epimerase: rpe (RQP18_04945).
(5) D-Ribulose 5-phosphate <=> D-Ribose 5-phosphate. D-Ribose 5-phosphate <=> D-Ribulose 5-phosphate (R01056, EC 5.3.1.6). Catalysed by ribose 5-phosphate isomerase A: rpiA (RQP18_10370); ribose 5-phosphate isomerase B: rpiB (RQP18_03600), rpiB (RQP18_10750).

Cysteine biosynthesis, serine => cysteine (module M00021, complete in this genome)
(1) L-Serine => O-Acetyl-L-serine. L-Serine + Acetyl-CoA <=> O-Acetyl-L-serine + CoA (R00586, EC 2.3.1.30). Catalysed by serine O-acetyltransferase: cysE (RQP18_12570).
(2) O-Acetyl-L-serine + Hydrogen sulfide => L-Cysteine. O-Acetyl-L-serine + Hydrogen sulfide <=> L-Cysteine + Acetate (R00897, EC 2.5.1.47). Catalysed by cysteine synthase: cysK (RQP18_09100), cysK (RQP18_12790).

Pentose phosphate pathway (Pentose phosphate cycle) (module M00004, partly present)
(1) beta-D-Glucose 6-phosphate => D-Glucono-1,5-lactone 6-phosphate. beta-D-Glucose 6-phosphate + NADP+ <=> D-Glucono-1,5-lactone 6-phosphate + NADPH + H+ (R02736, EC 1.1.1.363, 1.1.1.49). Catalysed by glucose-6-phosphate 1-dehydrogenase: zwf (RQP18_06805). Alternatively: beta-D-Glucose 6-phosphate + NAD+ <=> D-Glucono-1,5-lactone 6-phosphate + NADH + H+ (R10907, EC 1.1.1.363). Catalysed by glucose-6-phosphate 1-dehydrogenase: zwf.
(2) D-Glucono-1,5-lactone 6-phosphate => 6-Phospho-D-gluconate. Reaction R02035.
(3) 6-Phospho-D-gluconate => D-Ribulose 5-phosphate. 6-Phospho-D-gluconate + NADP+ <=> D-Ribulose 5-phosphate + CO2 + NADPH + H+ (R01528, EC 1.1.1.44). Catalysed by 6-phosphogluconate dehydrogenase: gndA (RQP18_06795). Alternatively: 6-Phospho-D-gluconate + NAD+ <=> D-Ribulose 5-phosphate + CO2 + NADH + H+ (R10221, EC 1.1.1.343). Catalysed by 6-phosphogluconate dehydrogenase: gndA.
(4) D-Ribulose 5-phosphate <=> D-Xylulose 5-phosphate. Reaction R01529 (rpe), as in step 4 of module M00007.
(5) From the product of step 3: D-Ribulose 5-phosphate <=> D-Ribose 5-phosphate. Reaction R01056 (rpiA, rpiB), as in step 5 of module M00007.
(6) D-Ribose 5-phosphate + D-Xylulose 5-phosphate <=> Sedoheptulose 7-phosphate + D-Glyceraldehyde 3-phosphate. Reaction R01641.
(7) Sedoheptulose 7-phosphate + D-Glyceraldehyde 3-phosphate <=> D-Erythrose 4-phosphate + D-Fructose 6-phosphate. Reaction R08575 (fsa), as in step 2 of module M00007.
(8) D-Erythrose 4-phosphate + D-Xylulose 5-phosphate <=> D-Fructose 6-phosphate + D-Glyceraldehyde 3-phosphate. Reaction R01067.
(9) D-Fructose 6-phosphate <=> alpha-D-Glucose 6-phosphate. Reaction R13199.
(10) alpha-D-Glucose 6-phosphate => beta-D-Glucose 6-phosphate. Reaction R02739.

Glycine cleavage system (module M00621, partly present)
(1) Glycine + Lipoylprotein <=> [Protein]-S8-aminomethyldihydrolipoyllysine + CO2 (R03425, EC 1.4.4.2). Catalysed by glycine cleavage system P protein (glycine dehydrogenase) subunit 1: gcvPA (RQP18_06640).
(2) [Protein]-S8-aminomethyldihydrolipoyllysine + Tetrahydrofolate <=> Dihydrolipoylprotein + 5,10-Methylenetetrahydrofolate + Ammonia (R04125, EC 2.1.2.10). Catalysed by glycine cleavage system T protein (aminomethyltransferase): gcvT (RQP18_06635).
(3) Dihydrolipoylprotein => Lipoylprotein. Dihydrolipoylprotein + NAD+ <=> Lipoylprotein + NADH + H+ (R03815, EC 1.8.1.4). Catalysed by dihydrolipoyl dehydrogenase: lpdA.
(4) From the substrate of step 2: Glycine + Tetrahydrofolate => Ammonia + 5,10-Methylenetetrahydrofolate. Glycine + Tetrahydrofolate + NAD+ <=> 5,10-Methylenetetrahydrofolate + Ammonia + CO2 + NADH + H+ (R01221, EC 1.4.1.27). Catalysed by glycine cleavage system P protein (glycine dehydrogenase) subunit 1: gcvPA; dihydrolipoyl dehydrogenase: lpdA; glycine cleavage system T protein (aminomethyltransferase): gcvT; glycine cleavage system H protein: gcvH (RQP18_02385).

Further reactions
Acetyl-CoA => Malonyl-CoA. ATP + Acetyl-CoA + HCO3- <=> ADP + Orthophosphate + Malonyl-CoA (R00742, EC 6.4.1.2). Catalysed by acetyl-CoA carboxylase, biotin carboxylase subunit: accC (RQP18_06690), accC (RQP18_09465); acetyl-CoA carboxylase carboxyl transferase subunit beta: accD (RQP18_07760).
D-Fructose 1,6-bisphosphate => D-Fructose 6-phosphate. D-Fructose 1,6-bisphosphate + H2O <=> D-Fructose 6-phosphate + Orthophosphate (R00762, EC 3.1.3.11). Catalysed by fructose-1,6-bisphosphatase II: glpX (RQP18_03605).
Pyruvate => Oxaloacetate. ATP + Pyruvate + HCO3- <=> ADP + Orthophosphate + Oxaloacetate (R00344, EC 6.4.1.1). Catalysed by pyruvate carboxylase: RQP18_04595.
Hydrogen peroxide => Oxygen. 2 Hydrogen peroxide <=> Oxygen + 2 H2O (R00009, EC 1.11.1.6). Catalysed by catalase: RQP18_10555.
Glycine => L-Serine. 5,10-Methylenetetrahydrofolate + Glycine + H2O <=> Tetrahydrofolate + L-Serine (R00945, EC 2.1.2.1). Catalysed by glycine hydroxymethyltransferase: glyA (RQP18_10740).
Acetyl phosphate <=> Acetyl-CoA. Acetyl-CoA + Orthophosphate <=> CoA + Acetyl phosphate (R00230, EC 2.3.1.8). Catalysed by phosphate acetyltransferase: pta (RQP18_12345).
Acetate => Acetyl-CoA. ATP + Acetate + CoA <=> AMP + Diphosphate + Acetyl-CoA (R00235, EC 6.2.1.1). Catalysed by acetyl-CoA synthetase: acsA (RQP18_08090), acsA (RQP18_09030).
Formate + Tetrahydrofolate => 10-Formyltetrahydrofolate. Tetrahydrofolate + Formate + ATP <=> ADP + Orthophosphate + 10-Formyltetrahydrofolate (R00943, EC 6.3.4.3). Catalysed by formate--tetrahydrofolate ligase: RQP18_08085.
Oxaloacetate => Phosphoenolpyruvate. ATP + Oxaloacetate <=> ADP + Phosphoenolpyruvate + CO2 (R00341, EC 4.1.1.49). Catalysed by phosphoenolpyruvate carboxykinase (ATP): pckA (RQP18_08285).
3-Phospho-D-glycerate => 3-Phosphonooxypyruvate. 3-Phospho-D-glycerate + NAD+ <=> 3-Phosphonooxypyruvate + NADH + H+ (R01513, EC 1.1.1.95). Catalysed by D-3-phosphoglycerate dehydrogenase / 2-oxoglutarate reductase: serA (RQP18_00805).
(Z)-But-2-ene-1,2,3-tricarboxylate <=> (2S,3R)-3-Hydroxybutane-1,2,3-tricarboxylate. (2S,3R)-3-Hydroxybutane-1,2,3-tricarboxylate <=> (Z)-But-2-ene-1,2,3-tricarboxylate + H2O (R04425, EC 4.2.1.99). Catalysed by aconitate hydratase A / 2-methylisocitrate dehydratase: acnA.
Pyruvate => Acetyl-CoA. Pyruvate + CoA + NAD+ <=> Acetyl-CoA + CO2 + NADH + H+ (R00209, EC 1.2.1.104). Catalysed by pyruvate dehydrogenase E1 component subunit alpha: pdhA (RQP18_04465), pdhA (RQP18_12140); pyruvate dehydrogenase E1 component subunit beta: RQP18_04470; dihydrolipoyl dehydrogenase: lpdA.
2-Oxoglutarate => Succinyl-CoA. 2-Oxoglutarate + CoA + NAD+ <=> Succinyl-CoA + CO2 + NADH + H+ (R08549, EC 1.2.1.105). Catalysed by dihydrolipoyl dehydrogenase: lpdA; 2-oxoglutarate dehydrogenase E2 component (dihydrolipoamide succinyltransferase): odhB.
Formate => CO2. Formate + NAD+ <=> H+ + CO2 + NADH (R00519, EC 1.17.1.9). Catalysed by formate dehydrogenase major subunit: fdhF (RQP18_00195).
D-Gluconic acid => 6-Phospho-D-gluconate. ATP + D-Gluconic acid <=> ADP + 6-Phospho-D-gluconate (R01737, EC 2.7.1.12). Catalysed by gluconokinase: gntK (RQP18_11980).
Formaldehyde => Formate. Formaldehyde + NAD+ + H2O <=> Formate + NADH + H+ (R00604, EC 1.2.1.46). Catalysed by glutathione-independent formaldehyde dehydrogenase: fdhA (RQP18_06300).
Formaldehyde => Formate. S-(Hydroxymethyl)glutathione + NAD+ <=> S-Formylglutathione + NADH + H+ (R06983, EC 1.1.1.284). Catalysed by S-(hydroxymethyl)glutathione dehydrogenase / alcohol dehydrogenase: RQP18_07805.

Modules complete in this genome
Cysteine biosynthesis, serine => cysteine (M00021)
Formaldehyde assimilation, ribulose monophosphate pathway (M00345)
Citrate cycle, first carbon oxidation, oxaloacetate => 2-oxoglutarate (M00010)
Citrate cycle, second carbon oxidation, 2-oxoglutarate => oxaloacetate (M00011)
Glycolysis, core module involving three-carbon compounds (M00002)
Glycolysis (Embden-Meyerhof pathway), glucose => pyruvate (M00001)
Pentose phosphate pathway, non-oxidative phase, fructose-6P => ribose-5P (M00007)
Phosphate acetyltransferase-acetate kinase pathway, acetyl-CoA => acetate (M00579)
Pentose phosphate pathway, archaea, fructose-6P => ribose-5P (M00580)
